Reactions with no subsystem in an organism or community that the file does not name
Subsystem of ZS_bin_16_pep (JianfengLiu1/Biohydrogen_GEMs_iMeta), a genome-scale metabolic model of an organism or community that the file does not name. It holds 140 reactions and 1 gene.

reaction | equation | compartment | EC | gene rule | PMID
Carbamate kinase | ATP + CO2 + Ammonia -> ADP + Carbamoyl phosphate + H+ | cytosol | - | - | -
Carboxylic acid dissociation | H+ + Bicarbonate <-> Carbonic acid | cytosol | - | none (spontaneous) | -
Thymidine kinase GTPThymidine | GTP + Thymidine -> DTMP + GDP + H+ | cytosol | - | ZS_bin_16_GM000135 | -
N  2 methyl 3 5 dinitrophenyl  4 methyl 3 5 dinitroaniline exchange | N 2 methyl 3 5 dinitrophenyl 4 methyl 3 5 dinitroaniline <-> | extracellular space | - | - | -
N N bis 3 5 dinitrotolyl  amine exchange | N N bis 3 5 dinitrotolyl amine <-> | extracellular space | - | - | -
3 hydroxy phenylacetic acid exhcnage | 3 Hydroxyphenylacetic acid C8H8O3 <-> | extracellular space | - | - | -
EX 3oxoadp LPAREN e RPAREN | 3-Oxoadipate <-> | extracellular space | - | - | -
4 Aminobenzoate exchange | 4-Aminobenzoate <-> | extracellular space | - | - | -
4 hydroxyphenylacetate exchange | 4-Hydroxyphenylacetate <-> | extracellular space | - | - | -
5 Methylcytosine exchange | 5-Methylcytosine <-> | extracellular space | - | - | -
L-alanine-D-glutamate-meso-2,6-diaminoheptanedioate-D-alanine exchange | L-alanine-D-glutamate-meso-2,6-diaminoheptanedioate-D-alanine <-> | extracellular space | - | - | -
L-alanine-D-glutamate-meso-2,6-diaminoheptanedioate exchange | L-alanine-D-glutamate-meso-2,6-diaminoheptanedioate <-> | extracellular space | - | - | -
L-alanine-L-glutamate exchange | L-alanine-L-glutamate <-> | extracellular space | - | - | -
Acetate exchange | Acetate <-> | extracellular space | - | - | -
Acetaldehyde exchange | Acetaldehyde <-> | extracellular space | - | - | -
N-Acetyl-D-glucosamine exchange | N-Acetyl-D-glucosamine <-> | extracellular space | - | - | -
N-Acetylneuraminate exchange | N-Acetylneuraminate <-> | extracellular space | - | - | -
EX actn R LPAREN e RPAREN | R Acetoin <-> | extracellular space | - | - | -
L-Alanine exchange | L-Alanine <-> | extracellular space | - | - | -
D-Alanyl-D-alanine exchange | D-Alanyl-D-alanine <-> | extracellular space | - | - | -
L alaninylhistidine exchange | L alaninylhistidine <-> | extracellular space | - | - | -
L alaninylleucine exchange | L alaninylleucine <-> | extracellular space | - | - | -
L alaninylthreonine exchange | L alaninylthreonine <-> | extracellular space | - | - | -
L alaninyltryptophan exchange | L alaninyltryptophan <-> | extracellular space | - | - | -
AMP exchange | AMP <-> | extracellular space | - | - | -
N-Acetyl-D-glucosamine(anhydrous)N-Acetylmuramic acid exchange | N-Acetyl-D-glucosamine(anhydrous)N-Acetylmuramic acid <-> | extracellular space | - | - | -
L-Arginine exchange | L-Arginine <-> | extracellular space | - | - | -
L Arginine phosphate exchange | L Arginine phosphate <-> | extracellular space | - | - | -
L-Asparagine exchange | L-Asparagine <-> | extracellular space | - | - | -
L-Aspartate exchange | L-Aspartate <-> | extracellular space | - | - | -
Benzoate exchange | Benzoate <-> | extracellular space | - | - | -
Calcium exchange | Calcium <-> | extracellular space | 3.6.3.8 | - | -
Cellulose (n=4 repeating units) exchange | Cellulose (n=4 repeating units) <-> | extracellular space | - | - | -
Cellobiose exchange | Cellobiose <-> | extracellular space | - | - | -
Cys-Gly exchange | Cys Gly <-> | extracellular space | - | - | -
Chorismate exchange | Chorismate <-> | extracellular space | - | - | -
Trans Cinnamate exchange | Trans-Cinnamate <-> | extracellular space | - | - | -
Citrate exchange | Citrate <-> | extracellular space | - | - | -
Chloride exchange | Chloride <-> | extracellular space | - | - | -
CMP exchange | CMP <-> | extracellular space | - | - | -
CO2 exchange | CO2 <-> | extracellular space | - | - | -
EX co LPAREN e RPAREN | Carbon monoxide <-> | extracellular space | - | - | -
Co2+ exchange | Co2+ <-> | extracellular space | - | - | -
L-Carnitine exchange | L-Carnitine <-> | extracellular space | - | - | -
Cu2+ exchange | Copper <-> | extracellular space | - | - | -
L-Cysteine exchange | L-Cysteine <-> | extracellular space | - | - | -
Diacetyl exchange | Diacetyl <-> | extracellular space | - | - | -
Deoxy D Ribose exchange | Deoxyribose <-> | extracellular space | - | - | -
DTMP exchange | DTMP <-> | extracellular space | - | - | -
Fe3+ exchange | Iron (Fe3+) <-> | extracellular space | - | - | -
Fe(III)dicitrate exchange | Fe(III)dicitrate <-> | extracellular space | - | - | -
EX fol LPAREN e RPAREN | Folate <-> | extracellular space | - | - | -
EX ga LPAREN e RPAREN | Gallic acid <-> | extracellular space | - | - | -
D-Galactose exchange | D-Galactose <-> | extracellular space | - | - | -
D-Glucosamine 6-phosphate exchange | D-Glucosamine 6-phosphate <-> | extracellular space | - | - | -
L-Glutamine exchange | L-Glutamine <-> | extracellular space | - | - | -
L-Glutamate exchange | L-Glutamate <-> | extracellular space | - | - | -
Glycine exchange | Glycine <-> | extracellular space | - | - | -
Glycine betaine exchange | Glycine betaine <-> | extracellular space | - | - | -
L glycinylglutamine exchange | L glycinylglutamine <-> | extracellular space | - | - | -
L glycinylglutamate exchange | L glycinylglutamate <-> | extracellular space | - | - | -
Exchange reaction for glycylglycine | Glycylglycine <-> | extracellular space | - | - | -
L Glycinylmethionine exchange | L Glycinylmethionine <-> | extracellular space | - | - | -
Exchange reaction for glycylphenylalaine | Glycylphenylalanine <-> | extracellular space | - | - | -
L glycinylserine exchange | L glycinylserine <-> | extracellular space | - | - | -
GMP exchange | GMP <-> | extracellular space | - | - | -
Reduced glutathione exchange | Reduced glutathione <-> | extracellular space | - | - | -
Guanine exchange | Guanine <-> | extracellular space | - | - | -
Hydrogen peroxide exchange | Hydrogen peroxide <-> | extracellular space | - | - | -
H+ exchange | H+ <-> | extracellular space | - | - | -
L-Histidine exchange | L-Histidine <-> | extracellular space | - | - | -
L histidinylglycine exchange | L histidinylglycine <-> | extracellular space | - | - | -
L histidinylhistidine exchange | L histidinylhistidine <-> | extracellular space | - | - | -
L-Homoserine exchange | L-Homoserine <-> | extracellular space | - | - | -
Hypoxanthine exchange | Hypoxanthine <-> | extracellular space | - | - | -
Indole 3 acetaldehyde exchange | Indole 3 acetaldehyde <-> | extracellular space | - | - | -
L-Isoleucine exchange | L-Isoleucine <-> | extracellular space | - | - | -
EX ind3ac LPAREN e RPAREN | Indole 3 acetate <-> | extracellular space | - | - | -
Myo-Inositol exchange | Myo-Inositol <-> | extracellular space | - | - | -
EX_isobuta_e | Isobutyric acid <-> | extracellular space | - | - | -
K+ exchange | Potassium <-> | extracellular space | - | - | -
L-Leucine exchange | L-Leucine <-> | extracellular space | - | - | -
Exchange reaction for leucylleucine | Leucylleucine <-> | extracellular space | - | - | -
Linoleic acid (all cis C18:2) exchange | Linoleic acid (all cis C18:2) n-6 <-> | extracellular space | - | - | -
L-Lysine exchange | L-Lysine <-> | extracellular space | - | - | -
L-Malate exchange | L-Malate <-> | extracellular space | - | - | -
Methanol exchange | Methanol <-> | extracellular space | - | - | -
D-Methionine exchange | D-Methionine <-> | extracellular space | - | - | -
L-Methionine exchange | L-Methionine <-> | extracellular space | - | - | -
L methionine R oxide exchange | L methionine R oxide <-> | extracellular space | - | - | -
L Methionine S oxide exchange | L Methionine S oxide <-> | extracellular space | - | - | -
L-methionine-R-sulfoxide exchange | L-methionine-R-sulfoxide <-> | extracellular space | - | - | -
Mg exchange | Magnesium <-> | extracellular space | - | - | -
Mn2+ exchange | Manganese <-> | extracellular space | - | - | -
Ammonia exchange | Ammonium <-> | extracellular space | - | - | -
NMN exchange | NMN <-> | extracellular space | - | - | -
Nitrite exchange | Nitrite <-> | extracellular space | - | - | -
Nonanoate exchange | Nonanoate <-> | extracellular space | - | - | -
O2 exchange | O2 <-> | extracellular space | - | - | -
Phenylethyl alcohol exchange | Phenylethyl alcohol <-> | extracellular space | - | - | -
Phenethylamine exchange | Phenethylamine <-> | extracellular space | - | - | -
L-Phenylalanine exchange | L-Phenylalanine <-> | extracellular space | - | - | -
10 Phenyldecanoic acid exchange | 10 Phenyldecanoic acid <-> | extracellular space | - | - | -
Protoheme exchange | Protoheme <-> | extracellular space | - | - | -
9 Phenylnonanoic acid exchange | 9 Phenylnonanoic acid <-> | extracellular space | - | - | -
Phosphate exchange | Phosphate <-> | extracellular space | - | - | -
(R)-Pantothenate exchange | (R)-Pantothenate <-> | extracellular space | - | - | -
L-Proline exchange | L-Proline <-> | extracellular space | - | - | -
L-Prolinylglycine exchange | L-Prolinylglycine <-> | extracellular space | - | - | -
O-Phospho-L-serine exchange | O-Phospho-L-serine <-> | extracellular space | - | - | -
Putrescine exchange | Putrescine <-> | extracellular space | - | - | -
Petroselaidic acid exchange | Petroselaidic acid <-> | extracellular space | - | - | -
Pyridoxamine exchange | Pyridoxamine <-> | extracellular space | - | - | -
Pyridoxal exchange | Pyridoxal <-> | extracellular space | - | - | -
D-Ribose exchange | D-Ribose <-> | extracellular space | - | - | -
Riboflavin exchange | Riboflavin C17H20N4O6 <-> | extracellular space | - | - | -
L-Rhamnose exchange | L-Rhamnose <-> | extracellular space | - | - | -
L-Serine exchange | L-Serine <-> | extracellular space | - | - | -
Shikimate exchange | Shikimate <-> | extracellular space | - | - | -
Sulfate exchange | Sulfate <-> | extracellular space | - | - | -
Spermidine exchange | Spermidine <-> | extracellular space | - | - | -
Succinate exchange | Succinate <-> | extracellular space | - | - | -
Thiamin exchange | Thiamin <-> | extracellular space | - | - | -
L-Threonine exchange | L-Threonine <-> | extracellular space | - | - | -
Thymidine exchange | Thymidine <-> | extracellular space | - | - | -
EX_tmam_e | Trimethylamine <-> | extracellular space | - | - | -
2 4 6 Trinitrotoluene exchange | 2 4 6 Trinitrotoluene <-> | extracellular space | - | - | -
L-Tryptophan exchange | L-Tryptophan <-> | extracellular space | - | - | -
Trithionate Exchange | Trithionate <-> | extracellular space | - | - | -
L-Tyrosine exchange | L-Tyrosine <-> | extracellular space | - | - | -
EX_uaccg_e | UDP-N-acetyl-3-O-(1-carboxyvinyl)-D-glucosamine <-> | extracellular space | - | - | -
Undecaprenyl phosphate exchange | Undecaprenyl phosphate <-> | extracellular space | - | - | -
Uracil exchange | Uracil <-> | extracellular space | - | - | -
Vaccenic acid exchange | Vaccenic acid <-> | extracellular space | - | - | -
L-Valine exchange | L-Valine <-> | extracellular space | - | - | -
Xanthine exchange | Xanthine <-> | extracellular space | - | - | -
Zinc exchange | Zinc <-> | extracellular space | - | - | -
Aromatic amino acid aminotransferase phenylalanine | Indolepyruvate + L-Phenylalanine <-> Phenylpyruvate + L-Tryptophan | cytosol | - | - | -
Aromatic amino acid aminotransferase tryptophan | (S)-3-Methyl-2-oxopentanoate + L-Tryptophan <-> L-Isoleucine + Indolepyruvate | cytosol | - | - | -
Biomass reaction | 0.000223 10-Formyltetrahydrofolate + 0.513689 L-Alanine + 0.000223 S-Adenosyl-L-methionine + 0.295792 L-Arginine + 0.241055 L-Asparagine + 0.241055 L-Aspartate + 54.1248 ATP + 0.005205 Calcium + 0.005205 Chloride + 0.000576 CoA + 0.0001 Co2+ + 0.133508 CTP + 0.000709 Copper + 0.09158 L-Cysteine + 0.026166 DATP + 0.027017 DCTP + 0.027017 DGTP + 0.026166 DTTP + 0.000223 FAD + 0.006715 Fe2+ + 0.007808 Iron (Fe3+) + 0.26316 L-Glutamine + 0.26316 L-Glutamate + 0.612638 Glycine + 0.215096 GTP + 48.6015 H2O + 0.094738 L-Histidine + 0.290529 L-Isoleucine + 0.195193 Potassium + 0.450531 L-Leucine + 0.343161 L-Lysine + 0.153686 L-Methionine + 0.008675 Magnesium + 0.000223 5,10-Methylenetetrahydrofolate + 0.000691 Manganese + 0.0001 Menaquinol 8 + 0.001831 NAD+ + 0.000447 NADP+ + 0.185265 L-Phenylalanine + 0.221055 L-Proline + 0.000223 Pyridoxal 5'-phosphate + 0.000223 Riboflavin C17H20N4O6 + 0.215792 L-Serine + 0.004338 Sulfate + 0.000223 5,6,7,8-Tetrahydrofolate + 0.000223 Thiamine diphosphate + 0.253687 L-Threonine + 0.056843 L-Tryptophan + 0.137896 L-Tyrosine + 0.1 Undecaprenyl-diphospho-N-acetylmuramoyl-(N-acetylglucosamine)-L-ala-D-glu-meso-2,6-diaminopimeloyl-D-ala-D-ala + 0.144104 UTP + 0.423162 L-Valine + 0.000341 Zinc -> 53.95 ADP + 53.95 H+ + 53.9457 Phosphate + 0.773903 Diphosphate | cytosol | - | - | -